Glutathione metabolism in Staphylococcus aureus M1034
Subsystem of AGORA2 Staphylococcus aureus M1034, a genome-scale metabolic model of Staphylococcus aureus M1034, version 2.01. It holds 6 reactions and 4 genes.

reaction | equation | compartment | EC | gene rule | PMID
(5-Glutamyl)-peptide:amino-acid 5-glutamyltransferase | L-3-Cyanoalanine + L-glutamate + H+ <-> gamma-Glutamyl-beta-cyanoalanine + H2O | cytosol | 2.3.2.2 | WUS_RS04865 | -
(5-Glutamyl)-peptide:amino-acid 5-glutamyltransferase | L-3-Cyanoalanine + L-glutamate + 2 H+ -> gamma-Glutamyl-3-aminopropiononitrile + CO2 + H2O | cytosol | 2.3.2.2 | WUS_RS04865 | -
Alanyl Aminopeptidase (Cys-Gly) | L-cysteinylglycine + H2O -> L-cysteine + Glycine | cytosol | 3.4.11.1, 3.4.11.2, 3.4.11.23, 3.4.13.-, 3.4.13.18 | WUS_RS09595 or WUS_RS14785 or WUS_RS11495 | -
Gamma-Glutamylcysteine Synthetase | ATP + L-cysteine + L-glutamate -> ADP + gamma-L-Glutamyl-L-cysteine + H+ + phosphate | cytosol | 6.3.2.2 | - | -
Glutathione Synthetase | ATP + gamma-L-Glutamyl-L-cysteine + Glycine -> ADP + Reduced glutathione + H+ + phosphate | cytosol | 6.3.2.3 | - | -
Gamma-glutamyltransferase | L-cysteinylglycine + L-glutamate -> Reduced glutathione + H2O | cytosol | 2.3.2.2 | WUS_RS04865 | -